Purine catabolism in Helicobacter pylori GAMchJs136i
Subsystem of AGORA2 Helicobacter pylori GAMchJs136i, a genome-scale metabolic model of Helicobacter pylori GAMchJs136i, version 2.01. It holds 10 reactions and 7 genes.
Reactions are grouped by the subsystem they have in other AGORA2 strains.

- 5-Hydroxyisourate + H2O ⇌ 5-Hydroxy-2-oxo-4-ureido-2,5-dihydro-1H-imidazole-5-carboxylate + H+ in the cytoplasm. 5-Hydroxyisourate amidohydrolase, encoded by WP_001979474.1 or HMPREF1436_RS06795 or HMPREF1436_RS06550.
- Nebularine + phosphate ⇌ Purine + alpha-D-Ribose 1-phosphate in the cytoplasm. Purine nucleoside:orthophosphate ribosyltransferase, encoded by WP_000187744.1.
- Guanosine + phosphate ⇌ Guanine + alpha-D-Ribose 1-phosphate in the cytoplasm. Purine-Nucleoside Phosphorylase (Guanosine) (EC 2.4.2.1, 2.4.2.15), encoded by HMPREF1436_RS09310 or WP_000187744.1. Rhea 13236; KEGG R02147; MetaNetX MNXR103345.
- Deoxyguanosine + phosphate ⇌ 2-Deoxy-D-ribose 1-phosphate + Guanine in the cytoplasm. Purine-Nucleoside Phosphorylase (Deoxyguanosine) (EC 2.4.2.1, 2.4.2.4), encoded by HMPREF1436_RS09310 or WP_000187744.1. Rhea 27741; KEGG R01969; MetaNetX MNXR103346.
- 2-deoxyadenosine + phosphate ⇌ 2-Deoxy-D-ribose 1-phosphate + Adenine in the cytoplasm. Purine-Nucleoside Phosphorylase (Deoxyadenosine) (EC 2.4.2.1), encoded by HMPREF1436_RS09310 or WP_000187744.1. Rhea 27745; KEGG R02557; MetaNetX MNXR103344.
- Deoxyinosine + phosphate ⇌ 2-Deoxy-D-ribose 1-phosphate + Hypoxanthine in the cytoplasm. Purine-Nucleoside Phosphorylase (Deoxyinosine) (EC 2.4.2.1, 2.4.2.4), encoded by HMPREF1436_RS09310 or WP_000187744.1. Rhea 27753; KEGG R02748; MetaNetX MNXR103348.
- Inosine + phosphate ⇌ Hypoxanthine + alpha-D-Ribose 1-phosphate in the cytoplasm. Purine-Nucleoside Phosphorylase (Inosine) (EC 2.4.2.1, 2.4.2.15), encoded by HMPREF1436_RS09310 or WP_000187744.1. Rhea 27649; KEGG R01863; MetaNetX MNXR103347.
- 5-Ureido-4-imidazole carboxylate + H2O + 2 H+ ⇌ 4-Amino-5-imidazolecarboxylic acid + CO2 + Ammonium in the cytoplasm. 5-Ureido-4-imidazole carboxylate hydrolase, encoded by HMPREF1436_RS04015.
- H2O + Ureidoglycine ⇌ Ammonium + (-)-Ureidoglycolate in the cytoplasm. Ureidoglycine aminohydrolase (EC 3.5.3.26), encoded by HMPREF1436_RS04015. MetaNetX MNXR84385.
- Diphosphate + Xanthosine 5-phosphate ⇌ 5-Phospho-alpha-D-ribose 1-diphosphate + Xanthine in the cytoplasm. Xanthine phosphoribosyltransferase, reversible (EC 2.4.2.22, 2.4.2.8), encoded by HMPREF1436_RS09955. MetaNetX MNXR70076.

Genes: WP_001979474.1, HMPREF1436_RS06795, HMPREF1436_RS06550, WP_000187744.1, HMPREF1436_RS09310, HMPREF1436_RS04015, HMPREF1436_RS09955